# Cardiolipin Biosynthesis CL(i-12:0/i-18:0/a-17:0/i-13:0)[rac] (PW480714)

Organism: Homo sapiens
Category: Metabolic

## Summary
Cardiolipin (CL) is an important component of the inner mitochondrial membrane where it constitutes about 20% of the total lipid composition. It is essential for the optimal function of numerous enzymes that are involved in mitochondrial energy metabolism (Wikipedia). Cardiolipin biosynthesis occurs mainly in the mitochondria, but there also exists an alternative synthesis route for CDP-diacylglycerol that takes place in the endoplasmic reticulum. This second route may supplement this pathway. All membrane-localized enzymes are coloured dark green in the image. First, dihydroxyacetone phosphate (or glycerone phosphate) from glycolysis is used by the cytosolic enzyme glycerol-3-phosphate dehydrogenase [NAD(+)] to synthesize sn-glycerol 3-phosphate. Second, the mitochondrial outer membrane enzyme glycerol-3-phosphate acyltransferase esterifies an acyl-group to the sn-1 position of sn-glycerol 3-phosphate to form 1-acyl-sn-glycerol 3-phosphate (lysophosphatidic acid or LPA). Third, the enzyme 1-acyl-sn-glycerol-3-phosphate acyltransferase converts LPA into phosphatidic acid (PA or 1,2-diacyl-sn-glycerol 3-phosphate) by esterifying an acyl-group to the sn-2 position of the glycerol backbone. PA is then transferred to the inner mitochondrial membrane to continue cardiolipin synthesis. Fourth, magnesium-dependent phosphatidate cytidylyltransferase catalyzes the conversion of PA into CDP-diacylglycerol. Fifth, CDP-diacylglycerol--glycerol-3-phosphate 3-phosphatidyltransferase synthesizes phosphatidylglycerophosphate (PGP). Sixth, phosphatidylglycerophosphatase and protein-tyrosine phosphatase dephosphorylates PGP to form phosphatidylglycerol (PG). Last, cardiolipin synthase catalyzes the synthesis of cardiolipin by transferring a phosphatidyl group from a second CDP-diacylglycerol to PG. It requires a divalent metal cation cofactor.

## Proteins
Glycerol-3-phosphate dehydrogenase [NAD(+)], cytoplasmic (GPD1, P21695); 1-Acyl-sn-glycerol-3-phosphate acyltransferase epsilon (AGPAT5, Q9NUQ2); Phosphatidate cytidylyltransferase 2 (CDS2, O95674); CDP-diacylglycerol--glycerol-3-phosphate 3-phosphatidyltransferase, mitochondrial (PGS1, Q32NB8); Phosphatidylglycerophosphatase and protein-tyrosine phosphatase 1 (PTPMT1, Q8WUK0); Cardiolipin synthase (CRLS1, Q9UJA2); Glycerol-3-phosphate acyltransferase

## Genes in the diagram
GPAM

## Metabolites
CDP-DG(a-17:0/i-13:0); CDP-DG(i-12:0/i-18:0); Coenzyme A; Cytidine monophosphate; Cytidine triphosphate; Dihydroxyacetone phosphate; Glycerol 3-phosphate; Hydrogen Ion; Isododecanoyl-CoA; Isooctadecanoyl-CoA; LysoPA(i-12:0/0:0); NAD; NADH; PA(i-12:0/i-18:0); PG(16:0/16:0); PGP(i-12:0/i-18:0); Phosphate; Pyrophosphate; Water

## Reactions among these elements
1. Dihydroxyacetone phosphate + NADH => Glycerol 3-phosphate + NAD; catalysed by Glycerol-3-phosphate dehydrogenase [NAD(+)], cytoplasmic (GPD1)
2. Isododecanoyl-CoA + Glycerol 3-phosphate => Coenzyme A + LysoPA(i-12:0/0:0); catalysed by Glycerol-3-phosphate acyltransferase (GPAM)
3. LysoPA(i-12:0/0:0) + Isooctadecanoyl-CoA => PA(i-12:0/i-18:0) + Coenzyme A; catalysed by 1-Acyl-sn-glycerol-3-phosphate acyltransferase epsilon (AGPAT5)
4. Cytidine triphosphate + PA(i-12:0/i-18:0) => Pyrophosphate + CDP-DG(i-12:0/i-18:0); catalysed by Phosphatidate cytidylyltransferase 2 (CDS2)
5. CDP-DG(i-12:0/i-18:0) + Glycerol 3-phosphate => PGP(i-12:0/i-18:0) + Cytidine monophosphate; catalysed by CDP-diacylglycerol--glycerol-3-phosphate 3-phosphatidyltransferase, mitochondrial (PGS1)

## References
PMID 16678169, PMID 21173190, PMID 22409430, PMID 18238778, PMID 16460752